One subsystem of AGORA2 Staphylococcus aureus subsp aureus 21272, a genome-scale metabolic model of Staphylococcus aureus subsp aureus 21272, version 2.01: 5 reactions and 5 genes.

- (S)-2-Acetolactate + H+ -> (R)-Acetoin + CO2 in the cytosol. acetolactate decarboxylase (EC 4.1.1.5), encoded by SA21272_RS12435 or SA21272_RS07035.
- (R)-Acetoin + CoA + NAD+ <-> Acetaldehyde + Acetyl-CoA + H+ + NADH in the cytosol. acetoin dehydrogenase complex (EC 2.3.1.190), no gene assigned.
- R R 2 3 Butanediol + NAD+ <-> (R)-Acetoin + H+ + NADH in the cytosol. R R butanediol dehydrogenase (EC 1.1.1.4), encoded by SA21272_RS07920.
- crotonoyl-CoA(4-) + H+ + NADH <-> Butanoyl-CoA + NAD+ in the cytosol. acyl-CoA dehydrogenase (butanoyl-CoA) (EC 1.3.8.1), encoded by SA21272_RS12060 or SA21272_RS08155.
- H+ + trans-Hex-2-enoyl-CoA + NADH <-> Hexanoyl-CoA (n-C6:0CoA) + NAD+ in the cytosol. acyl-CoA dehydrogenase (hexanoyl-CoA) (EC 1.3.8.1), encoded by SA21272_RS12060 or SA21272_RS08155.

Subsystem: Butanoate metabolism